blankName (QuantitativeBiology/ai-hackathon-humangem): Retinol metabolism
Organism: Homo sapiens
93 reactions and 129 genes.

- NADP+ + retinol -> H+ + NADPH + retinal in the endoplasmic reticulum. retinol: NADP+ oxidoreductase (EC 1.1.1.300), encoded by RDH11 or DHRS9 or RDH8 or RDH10 or RDH12 or DHRS3.
- H2O + NAD+ + retinal -> 2 H+ + NADH + retinoate in the endoplasmic reticulum. retinal:NAD+ oxidoreductase (EC 1.2.1.36), encoded by ALDH1A2 or ALDH1A1.
- H+ + NADPH + O2 + retinoate -> 18-hydroxy-all-trans-retinoate + H2O + NADP+ in the endoplasmic reticulum. MAR06658 (EC 1.14.14.1), encoded by CYP3A43 or CYP2D6 or CYP3A5 or CYP2C18 or CYP2E1 or CYP2J2 or CYP19A1 or CYP1B1 or CYP2C9 or CYP2C8 or CYP1A1 or CYP1A2 or CYP4B1 or CYP2U1 or CYP3A4 or CYP3A7 or CYP2C19 or CYP2S1 or CYP4F11 or CYP4Z1 or CYP4F12 or CYP4X1 or CYP4F8 or CYP2B6 or CYP2F1 or CYP2A13 or CYP2A7 or CYP2A6. PMID 12091498, 10823918.
- 9-cis-retinoate <-> retinoate in the endoplasmic reticulum. MAR06660, no gene assigned. PMID 9647871.
- 13-cis-retinoate <-> retinoate in the endoplasmic reticulum. MAR06662, no gene assigned. PMID 9647871.
- 13-cis-retinal + H2O + NAD+ <-> 2 H+ + NADH + retinoate in the endoplasmic reticulum. MAR06674 (EC 1.2.1.36), encoded by ALDH1A2 or ALDH1A1. PMID 10559215.
- H+ + NADPH + O2 + retinoate -> 4-hydroxy-all-trans-retinoate + H2O + NADP+ in the endoplasmic reticulum. MAR06701 (EC 1.14.-.-), encoded by CYP26A1.
- 4-hydroxy-all-trans-retinoate + H+ + NADPH + O2 -> 4-oxo-all-trans-retinoate + 2 H2O + NADP+ in the endoplasmic reticulum. MAR06703 (EC 1.14.-.-), encoded by CYP26B1.
- 4-hydroxy-all-trans-retinoate + UDP-glucuronate -> H+ + rac-4-hydroxy-4-O-(beta-D-glucuronide)-all-trans-retinoate + UDP in the endoplasmic reticulum. MAR06705 (EC 2.4.1.17), encoded by UGT2B10 or UGT2A3 or UGT2B28 or UGT3A1 or UGT2B4 or UGT1A6 or UGT3A2 or UGT2B7 or UGT2A1 or UGT2B15 or UGT2B17 or UGT2B11 or UGT1A5 or UGT1A9 or UGT1A1 or UGT1A8 or UGT1A10 or UGT1A3 or UGT1A7 or UGT1A4.
- retinoate + UDP-glucuronate -> retinoyl-glucuronide + UDP in the endoplasmic reticulum. MAR08713 (EC 2.4.1.17), encoded by UGT1A1 or UGT1A8 or UGT1A10.
- H+ + NADPH + O2 + retinal -> 4-OH-retinal + H2O + NADP+ in the endoplasmic reticulum. MAR06649 (EC 1.14.14.1), encoded by CYP1A2. PMID 9647871.
- retinal -> 9-cis-retinal in the endoplasmic reticulum. MAR06650, encoded by RBP2 or RBP1. PMID 9647871.
- 9-cis-retinal + H2O + NAD+ <-> 9-cis-retinoate + 2 H+ + NADH in the endoplasmic reticulum. MAR06652 (EC 1.2.1.36), encoded by ALDH1A2 or ALDH1A1. PMID 11007799, 11279029, 10559215.
- 9-cis-retinoate + NADPH + O2 -> 4-oxo-9-cis-retinoate + H+ + H2O + NADP+ in the endoplasmic reticulum. MAR06665 (EC 1.14.-.-), encoded by CYP26B1. PMID 12091498, 10823918.
- 4-oxo-9-cis-retinoate + UDP-glucuronate -> 4-oxo-9-cis-retinoyl-beta-glucuronide + UDP in the endoplasmic reticulum. MAR06669 (EC 2.4.1.17), encoded by UGT2B10 or UGT2A3 or UGT2B28 or UGT3A1 or UGT2B4 or UGT1A6 or UGT3A2 or UGT2B7 or UGT2A1 or UGT2B15 or UGT2B17 or UGT2B11 or UGT1A5 or UGT1A9 or UGT1A1 or UGT1A8 or UGT1A10 or UGT1A3 or UGT1A7 or UGT1A4. PMID 8295481.
- 9-cis-retinoate + UDP-glucuronate -> 9-cis-retinoyl-beta-D-glucuronide + UDP in the endoplasmic reticulum. MAR06667 (EC 2.4.1.17), encoded by UGT2B10 or UGT2A3 or UGT2B28 or UGT3A1 or UGT2B4 or UGT1A6 or UGT3A2 or UGT2B7 or UGT2A1 or UGT2B15 or UGT2B17 or UGT2B11 or UGT1A5 or UGT1A9 or UGT1A1 or UGT1A8 or UGT1A10 or UGT1A3 or UGT1A7 or UGT1A4. PMID 8295481.
- 9-cis-retinal + H+ + NADPH + O2 -> 4-OH-9-cis-retinal + H2O + NADP+ in the endoplasmic reticulum. MAR06654 (EC 1.14.14.1), encoded by CYP1A2. PMID 9647871.
- 4-OH-9-cis-retinal + H+ + NADPH + O2 -> 4-oxo-9-cis-retinal + 2 H2O + NADP+ in the endoplasmic reticulum. MAR06656 (EC 1.14.14.1), encoded by CYP1A2.
- 13-cis-retinal <-> retinal in the endoplasmic reticulum. MAR06673, no gene assigned. PMID 9647871.
- NAD+ + retinol -> H+ + NADH + retinal in the endoplasmic reticulum. retinol:NAD+ oxidoreductase (EC 1.1.1.1, 1.1.1.105), encoded by HSD17B6 or RDH5 or ADHFE1 or SDR16C5 or ADH6 or ADH1A or ADH7 or ADH1B or ADH5 or ADH4 or ADH1C.
- H+ + NADPH + O2 + retinol -> 4-hydroxyvitamin A1 + H2O + NADP+ in the endoplasmic reticulum. MAR06642 (EC 1.14.-.-), encoded by CYP26B1. PMID 9581846.
- 9-cis-retinal + H+ + NADH <-> 9-cis-retinol + NAD+ in the cytosol. 9-cis-retinol:NAD+ oxidoreductase (EC 1.1.1.105), encoded by HSD17B6 or RDH5 or RDH16 or RLBP1 or DHRS4 or SDR16C5 or DHRS4L2 or ADH4 or RBP3.
- 9-cis-retinal + H+ + NADPH + O2 -> 4-OH-9-cis-retinal + H2O + NADP+ in the cytosol. MAR06653 (EC 1.14.14.1), encoded by CYP1A2. PMID 9647871.
- 4-OH-9-cis-retinal + H+ + NADPH + O2 -> 4-oxo-9-cis-retinal + 2 H2O + NADP+ in the cytosol. MAR06655 (EC 1.14.14.1), encoded by CYP1A2.
- 9,13-cis-retinoate <-> 9-cis-retinoate in the cytosol. MAR06663 (EC 5.-.-.-), no gene assigned. PMID 9380738.
- 9-cis-retinoate <-> retinoate in the cytosol. MAR06659, no gene assigned. PMID 9647871.
- H+ + NADPH + O2 + retinoate -> 18-hydroxy-all-trans-retinoate + H2O + NADP+ in the cytosol. MAR06657 (EC 1.14.14.1), encoded by CYP3A43 or CYP2D6 or CYP3A5 or CYP2C18 or CYP2E1 or CYP2J2 or CYP19A1 or CYP1B1 or CYP2C9 or CYP2C8 or CYP1A1 or CYP1A2 or CYP4B1 or CYP2U1 or CYP3A4 or CYP3A7 or CYP2C19 or CYP2S1 or CYP4F11 or CYP4Z1 or CYP4F12 or CYP4X1 or CYP4F8 or CYP2B6 or CYP2F1 or CYP2A13 or CYP2A7 or CYP2A6. PMID 12091498, 10823918.
- 13-cis-retinoate <-> retinoate in the cytosol. MAR06661, encoded by GSTM1. PMID 9647871.
- H+ + NADPH + O2 + retinoate -> 4-hydroxy-all-trans-retinoate + H2O + NADP+ in the cytosol. MAR06700 (EC 1.14.-.-), encoded by CYP26A1.
- 4-hydroxy-all-trans-retinoate + H+ + NADPH + O2 -> 4-oxo-all-trans-retinoate + 2 H2O + NADP+ in the cytosol. MAR06702 (EC 1.14.-.-), encoded by CYP26B1.
- 4-hydroxy-all-trans-retinoate + UDP-glucuronate -> H+ + rac-4-hydroxy-4-O-(beta-D-glucuronide)-all-trans-retinoate + UDP in the cytosol. MAR06704 (EC 2.4.1.17), encoded by UGT2B10 or UGT2A3 or UGT2B28 or UGT3A1 or UGT2B4 or UGT1A6 or UGT3A2 or UGT2B7 or UGT2A1 or UGT2B15 or UGT2B17 or UGT2B11 or UGT1A5 or UGT1A9 or UGT1A1 or UGT1A8 or UGT1A10 or UGT1A3 or UGT1A7 or UGT1A4.
- 2 H+ + NADPH + retinoate <-> H2O + NADP+ + retinal in the cytosol. MAR08698, no gene assigned.
- H2O + NAD+ + retinal -> 2 H+ + NADH + retinoate in the cytosol. retinal:NAD+ oxidoreductase (EC 1.2.1.36), encoded by ALDH1A2 or ALDH1A1 or ALDH1A3.
- H+ + NADPH + O2 + retinoate -> 4-hydroxyretinoic acid + H2O + NADP+ in the cytosol. MAR08700, encoded by CYP2J2 or CYP2C9 or CYP2C8.
- O2 + 2 retinoate -> 2 4-oxo-13-cis-retinoate in the cytosol. MAR08703, no gene assigned.
- 13-cis-oxo-retinoate <-> 4-oxo-13-cis-retinoate in the cytosol. MAR08704, no gene assigned.
- ATP + CoA + retinoate -> AMP + PPi + retinoyl-CoA in the cytosol. MAR08712, no gene assigned.
- H+ + NADPH + O2 + retinal -> 4-OH-retinal + H2O + NADP+ in the cytosol. MAR06648 (EC 1.14.14.1), encoded by CYP1A2. PMID 9647871.
- retinal -> 11-cis-retinal in the cytosol. all-trans-Retinal 11-cis-trans-isomerase, encoded by RBP2 or RBP1.
- 11-cis-retinal + H+ + NADH <-> 11-cis-retinol + NAD+ in the cytosol. 11-cis-retinol:NAD+ oxidoreductase (EC 1.1.1.105), encoded by HSD17B6 or RDH5 or RDH16 or RLBP1 or DHRS4 or SDR16C5 or DHRS4L2 or RBP3.
- 11-cis-retinol + PC-LD pool -> 1-lysolecithin pool + retinyl-ester in the cytosol. phosphatidylcholine:retinol O-acyltransferase (EC 2.3.1.135, 2.3.1.75), encoded by DGAT2 or RBP2 or RBP1 or LRAT or AWAT2 or DGAT1 or AWAT1.
- H2O + retinyl-ester -> H+ + retinol + fatty acid pool in the cytosol. MAR06636 (EC 3.1.1.1, 3.1.1.3), encoded by PNPLA4 or LIPE or PNPLA3 or LIPG or AADAC or DAGLA or RBP4 or CES5A or DAGLB or LIPC or CEL or CES3 or CES2 or PNLIP or PNPLA2 or LIPF or PNLIPRP1 or CES1 or PNLIPRP3 or PNLIPRP2.
- NADP+ + retinol -> H+ + NADPH + retinal in the cytosol. retinol: NADP+ oxidoreductase (EC 1.1.1.300), encoded by RDH11 or DHRS9 or RDH8 or RDH10 or RDH12 or DHRS3.
- 13-cis-retinal <-> retinal in the cytosol. MAR06672, no gene assigned. PMID 9647871.
- APE + H+ + H2O <-> PE-LD pool + retinal in the cytosol. MAR06690, no gene assigned.
- A2PE-H2 + H2O <-> APE + H+ + retinal in the cytosol. MAR06691, no gene assigned.
- 9-cis-retinal <-> retinal in the cytosol. MAR08702, no gene assigned.
- NAD+ + retinol -> H+ + NADH + retinal in the cytosol. retinol:NAD+ oxidoreductase (EC 1.1.1.1, 1.1.1.105), encoded by HSD17B6 or RDH5 or ADHFE1 or SDR16C5 or ADH6 or ADH1A or ADH7 or ADH1B or ADH5 or ADH4 or ADH1C.
- NADPH + O2 + retinol -> 4-oxoretinol + H+ + H2O + NADP+ in the cytosol. MAR06634 (EC 1.14.-.-), encoded by CYP26A1.
- PC-LD pool + retinol -> 1-lysolecithin pool + retinyl-ester in the cytosol. phosphatidylcholine:retinol O-acyltransferase (EC 2.3.1.135, 2.3.1.75), encoded by DGAT2 or RBP2 or RBP1 or LRAT or AWAT2 or DGAT1 or AWAT1.
- H2O + retinyl-ester -> 11-cis-retinol + H+ + fatty acid pool in the cytosol. all-trans-retinyl ester acylhydrolase, 11-cis-retinol forming (EC 3.1.1.64), encoded by RPE65.
- 11-cis-retinol + palmitoyl-CoA <-> 11-cis-retinyl-palmitate + CoA in the cytosol. Palmitoyl-CoA:retinol O-acyltransferase (EC 2.3.1.75, 2.3.1.76, 2.3.1.135), encoded by DGAT2 or LRAT or AWAT2 or DGAT1 or AWAT1.
- 11-cis-retinal + H+ + NADPH <-> 11-cis-retinol + NADP+ in the cytosol. 11-cis-retinol: NADP+ oxidoreductase (EC 1.1.1.105), encoded by HSD17B6 or RDH5 or RDH16 or RLBP1 or DHRS4 or SDR16C5 or DHRS4L2 or RBP3.
- 11-cis-retinol <-> retinol in the cytosol. all-trans-Retinol 11-cis-trans-isomerase, no gene assigned.
- retinol -> anhydroretinol + H2O in the cytosol. MAR06640 (EC 4.2.1.-), encoded by RPP14 or SCARF2. PMID 9581846.
- H+ + NADPH + O2 + retinol -> 4-hydroxyvitamin A1 + H2O + NADP+ in the cytosol. MAR06641 (EC 1.14.-.-), encoded by CYP26B1. PMID 9581846.
- retinol -> 9-cis-retinol in the cytosol. MAR06643, encoded by RBP2 or RBP1.
- retinol -> 13-cis-retinol in the cytosol. MAR06645, encoded by RBP2 or RBP1.
- 13-cis-retinal + H+ + NADH <-> 13-cis-retinol + NAD+ in the cytosol. MAR08710 (EC 1.1.1.315), encoded by RDH5.
- 9-cis-retinoate + NADPH + O2 -> 4-oxo-9-cis-retinoate + H+ + H2O + NADP+ in the cytosol. MAR06664 (EC 1.14.-.-), encoded by CYP26B1. PMID 12091498, 10823918.
- 4-oxo-9-cis-retinoate + UDP-glucuronate <-> 4-oxo-9-cis-retinoyl-beta-glucuronide + UDP in the cytosol. MAR06668 (EC 2.4.1.17), encoded by UGT2B10 or UGT2A3 or UGT2B28 or UGT3A1 or UGT2B4 or UGT1A6 or UGT3A2 or UGT2B7 or UGT2A1 or UGT2B15 or UGT2B17 or UGT2B11 or UGT1A5 or UGT1A9 or UGT1A1 or UGT1A8 or UGT1A10 or UGT1A3 or UGT1A7 or UGT1A4. PMID 8295481.
- 4-oxo-9-cis-retinoate + H+ + NADPH <-> 9-cis-4-oxo-13,14-dihydro-retinoate + NADP+ in the cytosol. MAR06670 (EC 1.1.1.-), encoded by HSD17B14 or HSD3B7 or DHRS2 or HTATIP2 or RDH10 or MDH1B or RDH12 or CBR4 or CTBP1 or RDH13 or BDH2 or HSD11B1L or SDR9C7 or SDR16C5 or HSD11B2 or SDR42E2 or SDR42E1 or WWOX or AKR1C1 or ADH5 or AKR1B10 or HSD17B11 or AKR1C4 or HSD17B8 or AKR1B15 or RDH14. PMID 12117568.
- 9-cis-retinoate + UDP-glucuronate -> 9-cis-retinoyl-beta-D-glucuronide + UDP in the cytosol. MAR06666 (EC 2.4.1.17), encoded by UGT2B10 or UGT2A3 or UGT2B28 or UGT3A1 or UGT2B4 or UGT1A6 or UGT3A2 or UGT2B7 or UGT2A1 or UGT2B15 or UGT2B17 or UGT2B11 or UGT1A5 or UGT1A9 or UGT1A1 or UGT1A8 or UGT1A10 or UGT1A3 or UGT1A7 or UGT1A4. PMID 8295481.
- 13-cis-retinal + H2O + NAD+ <-> 13-cis-retinoate + 2 H+ + NADH in the cytosol. MAR06675 (EC 1.2.1.36), encoded by ALDH1A2 or ALDH1A1. PMID 10559215, 11007799.
- 13-cis-retinoate + UDP-glucuronate -> 13-cis-retinoyl-glucuronide + UDP in the cytosol. MAR06679 (EC 2.4.1.17), encoded by UGT2B10 or UGT2A3 or UGT2B28 or UGT3A1 or UGT2B4 or UGT1A6 or UGT3A2 or UGT2B7 or UGT2A1 or UGT2B15 or UGT2B17 or UGT2B11 or UGT1A5 or UGT1A9 or UGT1A1 or UGT1A8 or UGT1A10 or UGT1A3 or UGT1A7 or UGT1A4. PMID 10702251.
- 13-cis-retinoate + H+ + NADPH + O2 -> 4-oxo-13-cis-retinoate + H2O + NADP+ in the cytosol. MAR06681 (EC 1.14.-.-), encoded by CYP26B1. PMID 12091498, 10823918.
- 13-cis-retinoate + H+ + NADPH + O2 -> 5,6-epoxy-13-cis-retinoate + H2O + NADP+ in the cytosol. MAR06683 (EC 1.14.-.-), encoded by CYP26B1. PMID 11221542.
- 5,6-epoxy-13-cis-retinoate + UDP-glucuronate -> rac-5,6-epoxy-retinoyl-beta-D-glucuronide + UDP in the cytosol. MAR06685 (EC 2.4.1.17), encoded by UGT2B10 or UGT2A3 or UGT2B28 or UGT3A1 or UGT2B4 or UGT1A6 or UGT3A2 or UGT2B7 or UGT2A1 or UGT2B15 or UGT2B17 or UGT2B11 or UGT1A5 or UGT1A9 or UGT1A1 or UGT1A8 or UGT1A10 or UGT1A3 or UGT1A7 or UGT1A4. PMID 10702251.
- 13-cis-retinoate + H+ + NADPH + O2 -> 5,8-epoxy-13-cis-retinoate + H2O + NADP+ in the cytosol. MAR06687 (EC 1.14.-.-), encoded by CYP26B1. PMID 11221542.
- 13-cis-retinal + H2O + NADP+ <-> 13-cis-retinoate + 2 H+ + NADPH in the cytosol. MAR08699, no gene assigned.
- 2 13-cis-retinoate + O2 -> 2 13-cis-oxo-retinoate in the cytosol. MAR08706, no gene assigned.
- 13-cis-retinal + H2O + NAD+ <-> 13-cis-retinoate + 2 H+ + NADH in the endoplasmic reticulum. MAR06676 (EC 1.2.1.36), encoded by ALDH1A2 or ALDH1A1. PMID 10559215, 11007799.
- 13-cis-retinoate + UDP-glucuronate -> 13-cis-retinoyl-beta-D-glucuronide + UDP in the endoplasmic reticulum. MAR06680 (EC 2.4.1.17), encoded by UGT2B10 or UGT2A3 or UGT2B28 or UGT3A1 or UGT2B4 or UGT1A6 or UGT3A2 or UGT2B7 or UGT2A1 or UGT2B15 or UGT2B17 or UGT2B11 or UGT1A5 or UGT1A9 or UGT1A1 or UGT1A8 or UGT1A10 or UGT1A3 or UGT1A7 or UGT1A4. PMID 10702251.
- 13-cis-retinoate + H+ + NADPH + O2 -> 4-oxo-13-cis-retinoate + H2O + NADP+ in the endoplasmic reticulum. MAR06682 (EC 1.14.-.-), encoded by CYP26B1. PMID 12091498, 10823918.
- 13-cis-retinoate + H+ + NADPH + O2 -> 5,6-epoxy-13-cis-retinoate + H2O + NADP+ in the endoplasmic reticulum. MAR06684 (EC 1.14.-.-), encoded by CYP26B1. PMID 11221542.
- 5,6-epoxy-13-cis-retinoate + UDP-glucuronate -> rac-5,6-epoxy-retinoyl-beta-D-glucuronide + UDP in the endoplasmic reticulum. MAR06686 (EC 2.4.1.17), encoded by UGT2B10 or UGT2A3 or UGT2B28 or UGT3A1 or UGT2B4 or UGT1A6 or UGT3A2 or UGT2B7 or UGT2A1 or UGT2B15 or UGT2B17 or UGT2B11 or UGT1A5 or UGT1A9 or UGT1A1 or UGT1A8 or UGT1A10 or UGT1A3 or UGT1A7 or UGT1A4. PMID 10702251.
- 13-cis-retinoate + UDP-glucuronate -> 13-cis-retinoyl-glucuronide + UDP in the endoplasmic reticulum. MAR08717 (EC 2.4.1.17), encoded by UGT1A1 or UGT1A8 or UGT1A10.
- 13-cis-retinal + H+ + NADPH + O2 -> 4-OH-13-cis-retinal + H2O + NADP+ in the cytosol. MAR06677 (EC 1.14.-.-), encoded by CYP26A1. PMID 9647871.
- 13-cis-retinal + H+ + NADPH + O2 -> 4-OH-13-cis-retinal + H2O + NADP+ in the endoplasmic reticulum. MAR06678 (EC 1.14.-.-), encoded by CYP26A1. PMID 9647871.
- A2PE-H2 + FAD <-> A2PE + FADH2 in the cytosol. MAR06692, no gene assigned.
- A2PE + H2O <-> H+ + N-retinylidene-N-retinylethanolamine + phosphatidate-LD-PE pool in the cytosol. MAR06693, no gene assigned.
- N-retinylidene-N-retinylethanolamine <-> iso-A2E(13-cis) in the cytosol. MAR06694, no gene assigned. PMID 10852960, 11756445, 11756445.
- N-retinylidene-N-retinylethanolamine <-> iso-A2E(11-cis) in the cytosol. MAR06695, no gene assigned. PMID 11756445, 10852960.
- N-retinylidene-N-retinylethanolamine <-> iso-A2E(9-cis) in the cytosol. MAR06697, no gene assigned. PMID 10852960, 11756445.
- N-retinylidene-N-retinylethanolamine <-> iso-A2E(9,13-di-cis) in the cytosol. MAR06699, no gene assigned. PMID 11756445, 10852960, 11756445.
- beta-carotene + O2 -> 2 retinal in the cytosol. beta-carotene:oxygen 15,15'-oxidoreductase (bond-cleaving) (EC 3.1.6.14), encoded by BCO1.
- NAD+ + retinol -> H+ + retinal + NADH in the nucleus. MAR20001 (EC 1.1.1.105), encoded by ADH4.
- H2O + NAD+ + retinal -> 2 H+ + retinoate + NADH in the nucleus. MAR20011 (EC 1.2.1.36), encoded by ALDH1A3.
- NAD+ + 9-cis-retinol -> H+ + NADH + 9-cis-retinal in the nucleus. MAR20003 (EC 1.1.1.315), encoded by ADH4.
- NAD+ + 10-HETE -> H+ + NADH + 20-oxo-(5Z,8Z,11Z,14Z)-eicosatetraenoate in the nucleus. MAR20007, encoded by ADH4.
- H2O + NAD+ + 20-oxo-(5Z,8Z,11Z,14Z)-eicosatetraenoate -> 2 H+ + NADH + (5Z,8Z,11Z,14Z)-eicosatetraenedioate in the nucleus. MAR20005, encoded by ADH4.
- 10-HETE + NAD+ -> H+ + NADH + 20-oxo-(5Z,8Z,11Z,14Z)-eicosatetraenoate in the cytosol. MAR20008, encoded by ADH4 or ADH5.
- H2O + NAD+ + 20-oxo-(5Z,8Z,11Z,14Z)-eicosatetraenoate -> 2 H+ + NADH + (5Z,8Z,11Z,14Z)-eicosatetraenedioate in the cytosol. MAR20006, encoded by ADH4 or ADH5.

Genes: RDH11, DHRS9, RDH8, RDH10, RDH12, DHRS3, HSD17B6, RDH5, ADHFE1, SDR16C5, ADH6, ADH1A, ADH7, ADH1B, ADH5, ADH4, ADH1C, CYP26A1, DGAT2, RBP2, RBP1, LRAT, AWAT2, DGAT1, AWAT1, PNPLA4, LIPE, PNPLA3, LIPG, AADAC, DAGLA, RBP4, CES5A, DAGLB, LIPC, CEL, CES3, CES2, PNLIP, PNPLA2, LIPF, PNLIPRP1, CES1, PNLIPRP3, PNLIPRP2, RPE65, RDH16, RLBP1, DHRS4, DHRS4L2, RBP3, RPP14, SCARF2, CYP26B1, ALDH1A2, ALDH1A1, ALDH1A3, CYP1A2, CYP3A43, CYP2D6, CYP3A5, CYP2C18, CYP2E1, CYP2J2, CYP19A1, CYP1B1, CYP2C9, CYP2C8, CYP1A1, CYP4B1, CYP2U1, CYP3A4, CYP3A7, CYP2C19, CYP2S1, CYP4F11, CYP4Z1, CYP4F12, CYP4X1, CYP4F8, CYP2B6, CYP2F1, CYP2A13, CYP2A7, CYP2A6, GSTM1, UGT2B10, UGT2A3, UGT2B28, UGT3A1, UGT2B4, UGT1A6, UGT3A2, UGT2B7, UGT2A1, UGT2B15, UGT2B17, UGT2B11, UGT1A5, UGT1A9, UGT1A1, UGT1A8, UGT1A10, UGT1A3, UGT1A7, UGT1A4, HSD17B14, HSD3B7, DHRS2, HTATIP2, MDH1B, CBR4, CTBP1, RDH13, BDH2, HSD11B1L, SDR9C7, HSD11B2, SDR42E2, SDR42E1, WWOX, AKR1C1, AKR1B10, HSD17B11, AKR1C4, HSD17B8, AKR1B15, RDH14, BCO1